One subsystem of Path2Models BMID000000141945, a genome-scale metabolic model of Waddlia chondrophila (strain ATCC VR-1470 / WSU 86-1044): 1 reaction and 1 gene.
The model assigns no subsystems; reactions are grouped by the KEGG pathway of their KEGG reaction, so a group may be only a fragment of its pathway. Arrows are two-way because the pipeline did not curate directions.

1. Toluene,NADPH:oxogen oxidoreductase (3-hydroxylating), EC 1.14.13.-
   H2O + 3-phenylphenol + NADP(+) <=> H(+) + dioxygen + NADPH + toluene  (intracellular)
   Genes: wcw_0117

Subsystem: Toluene degradation